156978.6 (emmamglass/ProbioticsAndWomensHealth): Fatty acid biosynthesis
Organism: Corynebacterium imitans
34 reactions and 11 genes.
The model file names no subsystems; reactions are grouped by the subsystem or pathway that their identifiers have in BiGG, VMH, KEGG or MetaCyc, so a group may be only a fragment of its pathway.
The model names genes by KEGG entries, such as cii:CIMIT_03140. These are probably homologs, not this organism's own genes.

reaction | equation | compartment | EC | gene rule | PMID
ACCOACr | ATP + Acetyl-CoA + H2CO3 -> Malonyl-CoA + ADP + Phosphate + H+ | cytosol | 6.4.1.2 | cii:CIMIT_03140 or cii:CIMIT_02570 or cii:CIMIT_03135 | -
FabD | H+ + Malonyl-CoA + ACP <-> CoA + Malonyl-acyl-carrierprotein- | cytosol | 2.3.1.39, 2.3.1.85, 2.3.1.86 | cii:CIMIT_02655 | -
3-oxoacyl-[acyl-carrier-protein] synthase | Myristoyl-ACP + Malonyl-acyl-carrierprotein- <-> 3-oxohexadecanoyl-acp + CO2 + ACP | cytosol | 2.3.1.179, 2.3.1.180, 2.3.1.41 | cii:CIMIT_02655 or fjo:Fjoh_4313 | -
(3R)-3-Hydroxypalmitoyl-[acyl-carrier-protein]:NADP+ oxidoreductase | R-3-hydroxypalmitoyl-acyl-carrierprotein- + NADP + 2 H+ <-> NADPH + 3-oxohexadecanoyl-acp | cytosol | 1.1.1.100, 2.3.1.85, 2.3.1.86 | cii:CIMIT_02655 | -
Acetoacetyl-[Acyl-Carrier Protein] Synthase | Acetyl-ACP + Malonyl-acyl-carrierprotein- <-> Acetoacetyl-ACP + CO2 + ACP | cytosol | 2.3.1.179, 2.3.1.180, 2.3.1.41 | cii:CIMIT_02655 or fjo:Fjoh_4313 | -
(3R)-3-Hydroxybutanoyl-[acyl-carrier protein]:NADP+ oxidoreductase | (R)-3-Hydroxybutanoyl-[acyl-carrier protein] + NADP <-> NADPH + Acetoacetyl-ACP | cytosol | 1.1.1.100, 2.3.1.85, 2.3.1.86 | cii:CIMIT_02655 | -
3-Oxoacyl-[Acyl-Carrier-Protein] Synthase Homolog | hexadecanoyl-acp + H+ + Malonyl-acyl-carrierprotein- <-> 3-Oxostearoyl-[acp] + CO2 + ACP | cytosol | 2.3.1.-, 2.3.1.179, 2.3.1.41 | cii:CIMIT_02655 or fjo:Fjoh_4313 | -
Beta-Ketoacyl-Acp Synthetase | Dodecanoyl-ACP + Malonyl-acyl-carrierprotein- <-> CO2 + 3-oxotetradecanoyl-acp + ACP | cytosol | 2.3.1.179, 2.3.1.180, 2.3.1.41 | cii:CIMIT_02655 or fjo:Fjoh_4313 | -
3-Oxo-Meristoyl-[Acyl-Carrier Protein] Reductase | HMA + NADP <-> 3-oxotetradecanoyl-acp + NADPH | cytosol | 1.1.1.100, 2.3.1.85, 2.3.1.86 | cii:CIMIT_02655 | -
3-oxo-dodecanoyl-[acyl-carrier protein] synthase | Decanoyl-ACP + Malonyl-acyl-carrierprotein- <-> CO2 + 3-oxododecanoyl-acp + ACP | cytosol | 2.3.1.179, 2.3.1.180, 2.3.1.41 | cii:CIMIT_02655 or fjo:Fjoh_4313 | -
3-Oxo-Dodecanoyl-[Acyl-Carrier Protein] Reductase | D-3-Hydroxydodecanoyl-[acp] + NADP <-> 3-oxododecanoyl-acp + NADPH | cytosol | 1.1.1.100, 2.3.1.85, 2.3.1.86 | cii:CIMIT_02655 | -
3-oxo-decanoyl-[acyl-carrier protein] synthase | Octanoyl-ACP + Malonyl-acyl-carrierprotein- <-> 3-oxodecanoyl-acp + CO2 + ACP | cytosol | 2.3.1.179, 2.3.1.180, 2.3.1.41 | cii:CIMIT_02655 or fjo:Fjoh_4313 | -
(3R)-3-Hydroxydecanoyl-[acyl-carrier-protein]:NADP+ oxidoreductase | (R)-3-Hydroxydecanoyl-[acyl-carrier protein] + NADP <-> NADPH + H+ + 3-oxodecanoyl-acp | cytosol | 1.1.1.100, 2.3.1.85, 2.3.1.86 | cii:CIMIT_02655 | -
3-oxoacyl-[acyl-carrier-protein] synthase III, beta-ketoacyl-ACP synthase III / 3-ketoacyl-acyl carrier protein synthase III (KAS III) | Acetyl-CoA + ACP <-> CoA + Acetyl-ACP | cytosol | 2.3.1.179, 2.3.1.180, 2.3.1.38 | cii:CIMIT_02655 | -
3-oxo-hexanoyl-[acyl-carrier protein] synthase | Butyryl-ACP + Malonyl-acyl-carrierprotein- <-> 3-Oxohexanoyl-[acp] + CO2 + ACP | cytosol | 2.3.1.179, 2.3.1.180, 2.3.1.41 | cii:CIMIT_02655 or fjo:Fjoh_4313 | -
3-Hydroxyhexanoyl-[Acyl-Carrier Protein] Reductase | NADP + D-3-Hydroxyhexanoyl-[acp] <-> NADPH + 3-Oxohexanoyl-[acp] | cytosol | 1.1.1.100, 2.3.1.85, 2.3.1.86 | cii:CIMIT_02655 | -
3-oxo-octanoyl-[acyl-carrier protein] synthase | H+ + Hexanoyl-ACP + Malonyl-acyl-carrierprotein- <-> CO2 + 3-oxooctanoyl-acp + ACP | cytosol | 2.3.1.179, 2.3.1.180, 2.3.1.41 | cii:CIMIT_02655 or fjo:Fjoh_4313 | -
(3R)-3-Hydroxyoctanoyl-[acyl-carrier-protein]:NADP+ oxidoreductase | (R)-3-Hydroxyoctanoyl-[acyl-carrier protein] + NADP <-> 3-oxooctanoyl-acp + NADPH + H+ | cytosol | 1.1.1.100, 2.3.1.85, 2.3.1.86 | cii:CIMIT_02655 | -
Oleoyl-[Acyl-Carrier-Protein] Hydrolase | H2O + hexadecanoyl-acp <-> Palmitate + ACP | cytosol | 2.3.1.85, 3.1.2.14 | - | -
Acyl-Coenzyme A Ligase | Palmitate + ATP + CoA -> Palmitoyl-CoA + PPi + AMP + H+ | cytosol | 6.2.1.3 | cii:CIMIT_01265 or cgv:CGLAU_01145 or ccz:CCALI_01952 or rxy:Rxyl_0371 or cgl:NCgl0279 or cii:CIMIT_09055 | -
Trans Dodec-2-Enoyl-[Acp] Reductase | Dodecanoyl-ACP + NAD <-> (2E)-Dodecenoyl-[acp] + NADH + 2 H+ | cytosol | 1.3.1.9, 2.3.1.86 | cii:CIMIT_02655 | -
Fatty-Acid Synthase | D-3-Hydroxydodecanoyl-[acp] <-> H2O + (2E)-Dodecenoyl-[acp] | cytosol | 2.3.1.85, 2.3.1.86, 4.2.1.58 | cii:CIMIT_02655 | -
2enoyl-acp reductase (c10:0) | Decanoyl-ACP + NAD <-> (2E)-Decenoyl-[acp] + NADH + 2 H+ | cytosol | 1.3.1.9, 2.3.1.86 | cii:CIMIT_02655 | -
Fatty-Acid Synthase | (R)-3-Hydroxydecanoyl-[acyl-carrier protein] <-> H2O + H+ + (2E)-Decenoyl-[acp] | cytosol | 2.3.1.85, 2.3.1.86, 4.2.1.58 | cii:CIMIT_02655 | -
Fatty-Acid Synthase | (R)-3-Hydroxyoctanoyl-[acyl-carrier protein] <-> (2E)-Octenoyl-[acp] + H2O | cytosol | 2.3.1.85, 2.3.1.86, 4.2.1.58 | cii:CIMIT_02655 | -
Trans Oct-2-Enoyl-[Acp] Reductase | NAD + Octanoyl-ACP <-> NADH + H+ + (2E)-Octenoyl-[acp] | cytosol | 1.3.1.9, 2.3.1.86 | cii:CIMIT_02655 | -
Fatty-Acid Synthase | HMA <-> (2E)-Tetradecenoyl-[acp] + H2O | cytosol | 2.3.1.85, 2.3.1.86, 4.2.1.59 | cii:CIMIT_02655 | -
C-acyltransferase(decarboxylating, oxoacyl- and enoyl-reducing) | NAD + Myristoyl-ACP <-> NADH + 2 H+ + (2E)-Tetradecenoyl-[acp] | cytosol | 1.3.1.9, 2.3.1.86 | cii:CIMIT_02655 | -
2enoyl-acp reductase (c16:0) | NAD + hexadecanoyl-acp <-> (2E)-Hexadecenoyl-[acp] + NADH + H+ | cytosol | 1.3.1.9, 2.3.1.86 | cii:CIMIT_02655 | -
Fatty-Acid Synthase | 2 H+ + R-3-hydroxypalmitoyl-acyl-carrierprotein- <-> H2O + (2E)-Hexadecenoyl-[acp] | cytosol | 2.3.1.85, 2.3.1.86, 4.2.1.61 | cii:CIMIT_02655 | -
Trans Hex-2-Enoyl-[Acp]-Reductase | Hexanoyl-ACP + NAD <-> (2E)-Hexenoyl-[acp] + NADH + H+ | cytosol | 1.3.1.9, 2.3.1.86 | cii:CIMIT_02655 | -
Fatty-Acid Synthase | D-3-Hydroxyhexanoyl-[acp] <-> H2O + (2E)-Hexenoyl-[acp] | cytosol | 2.3.1.85, 2.3.1.86, 4.2.1.58 | cii:CIMIT_02655 | -
2enoyl-acp reductase (c4:0) | Butyryl-ACP + NAD <-> But-2-enoyl-[acyl-carrier protein] + NADH + 2 H+ | cytosol | 1.3.1.9, 2.3.1.86 | cii:CIMIT_02655 | -
Crotonoyl-[Acyl-Carrier-Protein] Hydratase | (R)-3-Hydroxybutanoyl-[acyl-carrier protein] <-> H2O + But-2-enoyl-[acyl-carrier protein] | cytosol | 4.2.1.58 | cii:CIMIT_02655 | -

Genes: cii:CIMIT_01265, cgv:CGLAU_01145, ccz:CCALI_01952, rxy:Rxyl_0371, cgl:NCgl0279, cii:CIMIT_09055, cii:CIMIT_03140, cii:CIMIT_02570, cii:CIMIT_03135, cii:CIMIT_02655, fjo:Fjoh_4313